Cardiolipin Biosynthesis CL(a-13:0/i-16:0/i-13:0/i-13:0)[rac] (PW540406)

Organism: Mus musculus
Category: Metabolic
Propagated by homology from PW455883

Description:
Cardiolipin (CL) is an important component of the inner mitochondrial membrane where it constitutes about 20% of the total lipid composition. It is essential for the optimal function of numerous enzymes that are involved in mitochondrial energy metabolism (Wikipedia). Cardiolipin biosynthesis occurs mainly in the mitochondria, but there also exists an alternative synthesis route for CDP-diacylglycerol that takes place in the endoplasmic reticulum. This second route may supplement this pathway. All membrane-localized enzymes are coloured dark green in the image. First, dihydroxyacetone phosphate (or glycerone phosphate) from glycolysis is used by the cytosolic enzyme glycerol-3-phosphate dehydrogenase [NAD(+)] to synthesize sn-glycerol 3-phosphate. Second, the mitochondrial outer membrane enzyme glycerol-3-phosphate acyltransferase esterifies an acyl-group to the sn-1 position of sn-glycerol 3-phosphate to form 1-acyl-sn-glycerol 3-phosphate (lysophosphatidic acid or LPA). Third, the enzyme 1-acyl-sn-glycerol-3-phosphate acyltransferase converts LPA into phosphatidic acid (PA or 1,2-diacyl-sn-glycerol 3-phosphate) by esterifying an acyl-group to the sn-2 position of the glycerol backbone. PA is then transferred to the inner mitochondrial membrane to continue cardiolipin synthesis. Fourth, magnesium-dependent phosphatidate cytidylyltransferase catalyzes the conversion of PA into CDP-diacylglycerol. Fifth, CDP-diacylglycerol--glycerol-3-phosphate 3-phosphatidyltransferase synthesizes phosphatidylglycerophosphate (PGP). Sixth, phosphatidylglycerophosphatase and protein-tyrosine phosphatase dephosphorylates PGP to form phosphatidylglycerol (PG). Last, cardiolipin synthase catalyzes the synthesis of cardiolipin by transferring a phosphatidyl group from a second CDP-diacylglycerol to PG. It requires a divalent metal cation cofactor.

Reactions among these elements:
1. Dihydroxyacetone phosphate + NADH => Glycerol 3-phosphate + NAD; enzyme: Glycerol-3-phosphate dehydrogenase [NAD(+)], cytoplasmic (Gpd1)
2. Anteisotridecanoyl-CoA + Glycerol 3-phosphate => Coenzyme A + LysoPA(a-13:0/0:0); enzyme: Glycerol-3-phosphate acyltransferase
3. LysoPA(a-13:0/0:0) + Isohexadecanoyl-CoA => PA(a-13:0/i-16:0) + Coenzyme A; enzyme: 1-Acyl-sn-glycerol-3-phosphate acyltransferase epsilon
4. Cytidine triphosphate + PA(a-13:0/i-16:0) => Pyrophosphate + CDP-DG(a-13:0/i-16:0); enzyme: Phosphatidate cytidylyltransferase 2
5. CDP-DG(a-13:0/i-16:0) + Glycerol 3-phosphate => PGP(a-13:0/i-16:0) + Cytidine monophosphate; enzyme: CDP-diacylglycerol--glycerol-3-phosphate 3-phosphatidyltransferase, mitochondrial

Proteins:
Glycerol-3-phosphate dehydrogenase [NAD(+)], cytoplasmic (Gpd1, P13707); Glycerol-3-phosphate dehydrogenase [NAD(+)], cytoplasmic (Gpd1, Q5DTS5); 1-Acyl-sn-glycerol-3-phosphate acyltransferase epsilon (Agpat5, Q9D1E8); 1-acyl-sn-glycerol-3-phosphate acyltransferase epsilon (Agpat5, Q8CGN6); Phosphatidate cytidylyltransferase 2 (Cds2, Q99L43); Phosphatidate cytidylyltransferase 2 (Cds2, Q6NSU1); CDP-diacylglycerol--glycerol-3-phosphate 3-phosphatidyltransferase, mitochondrial (Pgs1, Q8BHF7); CDP-diacylglycerol--glycerol-3-phosphate 3-phosphatidyltransferase, mitochondrial (Pgs1, Q8R4R7); Phosphatidylglycerophosphatase and protein-tyrosine phosphatase 1 (Ptpmt1, Q66GT5); Phosphatidylglycerophosphatase and protein-tyrosine phosphatase 1 (Ptpmt1, Q9D622); Glycerol-3-phosphate acyltransferase; Cardiolipin synthase

Genes in the diagram:
Gpam, Crls1

Metabolites:
Anteisotridecanoyl-CoA; CDP-DG(a-13:0/i-16:0); CDP-DG(i-13:0/i-13:0); Coenzyme A; Cytidine monophosphate; Cytidine triphosphate; Dihydroxyacetone phosphate; Glycerol 3-phosphate; Hydrogen Ion; Isohexadecanoyl-CoA; LysoPA(a-13:0/0:0); NAD; NADH; PA(a-13:0/i-16:0); PG(16:0/16:0); PGP(a-13:0/i-16:0); Phosphate; Pyrophosphate; Water